Cardiolipin Biosynthesis CL(12:0/14:0/15:0/19:0) (PW191643)

Organism: Homo sapiens
Category: Metabolic

Reactions among these elements
1. Dihydroxyacetone phosphate + NADH => Glycerol 3-phosphate + NAD; catalyst: Glycerol-3-phosphate dehydrogenase [NAD(+)], cytoplasmic (GPD1)
2. Lauroyl-CoA + Glycerol 3-phosphate => Coenzyme A + LysoPA(12:0/0:0); catalyst: Glycerol-3-phosphate acyltransferase (GPAM), glycerol-3-phosphate acyltransferase

Proteins
Glycerol-3-phosphate dehydrogenase [NAD(+)], cytoplasmic (GPD1, P21695); 1-Acyl-sn-glycerol-3-phosphate acyltransferase epsilon (AGPAT5, Q9NUQ2); Phosphatidate cytidylyltransferase 2 (CDS2, O95674); CDP-diacylglycerol--glycerol-3-phosphate 3-phosphatidyltransferase, mitochondrial (PGS1, Q32NB8); Phosphatidylglycerophosphatase and protein-tyrosine phosphatase 1 (PTPMT1, Q8WUK0); Cardiolipin synthase (CRLS1, Q9UJA2); Glycerol-3-phosphate acyltransferase

Genes in the diagram
GPAM

Metabolites
CDP-DG(12:0/14:0); Coenzyme A; Cytidine monophosphate; Cytidine triphosphate; Dihydroxyacetone phosphate; Glycerol 3-phosphate; Hydrogen Ion; Lauroyl-CoA; LysoPA(12:0/0:0); NAD; NADH; PA(12:0/14:0); PG(16:0/16:0); PGP(12:0/14:0); Phosphate; Pyrophosphate; Tetradecanoyl-CoA ; Water

Summary
Cardiolipin (CL) is an important component of the inner mitochondrial membrane where it constitutes about 20% of the total lipid composition. It is essential for the optimal function of numerous enzymes that are involved in mitochondrial energy metabolism (Wikipedia). Cardiolipin biosynthesis occurs mainly in the mitochondria, but there also exists an alternative synthesis route for CDP-diacylglycerol that takes place in the endoplasmic reticulum. This second route may supplement this pathway. All membrane-localized enzymes are coloured dark green in the image. First, dihydroxyacetone phosphate (or glycerone phosphate) from glycolysis is used by the cytosolic enzyme glycerol-3-phosphate dehydrogenase [NAD(+)] to synthesize sn-glycerol 3-phosphate. Second, the mitochondrial outer membrane enzyme glycerol-3-phosphate acyltransferase esterifies an acyl-group to the sn-1 position of sn-glycerol 3-phosphate to form 1-acyl-sn-glycerol 3-phosphate (lysophosphatidic acid or LPA). Third, the enzyme 1-acyl-sn-glycerol-3-phosphate acyltransferase converts LPA into phosphatidic acid (PA or 1,2-diacyl-sn-glycerol 3-phosphate) by esterifying an acyl-group to the sn-2 position of the glycerol backbone. PA is then transferred to the inner mitochondrial membrane to continue cardiolipin synthesis. Fourth, magnesium-dependent phosphatidate cytidylyltransferase catalyzes the conversion of PA into CDP-diacylglycerol. Fifth, CDP-diacylglycerol--glycerol-3-phosphate 3-phosphatidyltransferase synthesizes phosphatidylglycerophosphate (PGP). Sixth, phosphatidylglycerophosphatase and protein-tyrosine phosphatase dephosphorylates PGP to form phosphatidylglycerol (PG). Last, cardiolipin synthase catalyzes the synthesis of cardiolipin by transferring a phosphatidyl group from a second CDP-diacylglycerol to PG. It requires a divalent metal cation cofactor.

References
PMID 16678169, PMID 21173190, PMID 22409430, PMID 16460752